A KEGG organism pathway
Organism: Luteibacter anthropi (Prokaryotes > Bacteria > other Gammaproteobacteria > Luteibacter) (part 5 of 8)
The steps and any description are KEGG's general ones. This genome's genes are matched to them by orthology.

Reaction sequence 67 (genes listed for only part of it):
3. 5,10-Methenyltetrahydrofolate <=> 10-Formyltetrahydrofolate. 5,10-Methenyltetrahydrofolate + H2O <=> 10-Formyltetrahydrofolate + H+ (R01655, EC 3.5.4.9). Catalysed by methylenetetrahydrofolate dehydrogenase (NADP+) / methenyltetrahydrofolate cyclohydrolase: folD.
4. 10-Formyltetrahydrofolate <=> Tetrahydrofolate. Reaction R00943. No gene is listed for this step.

Reaction sequence 68 (genes listed for only part of it):
1. Pyruvate <=> (R)-2-Methylmalate. Reaction R07399. No gene is listed for this step.
2. (R)-2-Methylmalate <=> 2-Methylmaleate. (R)-2-Methylmalate <=> 2-Methylmaleate + H2O (R03896, EC 4.2.1.35). Catalysed by 3-isopropylmalate/(R)-2-methylmalate dehydratase large subunit: leuC; 3-isopropylmalate/(R)-2-methylmalate dehydratase small subunit: leuD.
3. 2-Methylmaleate <=> D-erythro-3-Methylmalate. 2-Methylmaleate + H2O <=> D-erythro-3-Methylmalate (R03898, EC 4.2.1.35). Catalysed by 3-isopropylmalate/(R)-2-methylmalate dehydratase large subunit: leuC; 3-isopropylmalate/(R)-2-methylmalate dehydratase small subunit: leuD.
4. D-erythro-3-Methylmalate <=> 2-Oxobutanoate. 2-Oxobutanoate + CO2 + NADH + H+ <=> D-erythro-3-Methylmalate + NAD+ (R00994, EC 1.1.1.85). Catalysed by 3-isopropylmalate dehydrogenase: leuB.

Reaction sequence 69 (genes listed for only part of it):
1. Acetyl-CoA <=> Malonyl-CoA. ATP + Acetyl-CoA + HCO3- <=> ADP + Orthophosphate + Malonyl-CoA (R00742, EC 6.4.1.2). Catalysed by acetyl-CoA carboxylase, biotin carboxylase subunit: accC (KR767_09720); acetyl-CoA carboxylase carboxyl transferase subunit alpha: KR767_01860; acetyl-CoA carboxylase carboxyl transferase subunit beta: accD (KR767_20365); acetyl-CoA carboxylase biotin carboxyl carrier protein: accB (KR767_09725).
2. Malonyl-CoA <=> Malonyl-[acyl-carrier protein]. Malonyl-CoA + Acyl-carrier protein <=> CoA + Malonyl-[acyl-carrier protein] (R01626, EC 2.3.1.39). Catalysed by [acyl-carrier-protein] S-malonyltransferase: fabD (KR767_21115).
3. From the substrate of step 1: Acetyl-CoA <=> Acetyl-[acyl-carrier protein]. Reaction R01624. No gene is listed for this step.
4. Acetyl-[acyl-carrier protein] + Malonyl-[acyl-carrier protein] <=> Acetoacetyl-[acp]. Reaction R04355 (KR767_08235, KR767_16705, fabF), as in step 1 of reaction sequence 1.

Reaction sequence 70 (genes listed for only part of it):
1. 5-(2-Hydroxyethyl)-4-methylthiazole <=> 4-Methyl-5-(2-phosphooxyethyl)thiazole. Reaction R04448. No gene is listed for this step.
2. New starting compound: 4-Amino-5-hydroxymethyl-2-methylpyrimidine <=> 4-Amino-2-methyl-5-(phosphooxymethyl)pyrimidine. ATP + 4-Amino-5-hydroxymethyl-2-methylpyrimidine <=> ADP + 4-Amino-2-methyl-5-(phosphooxymethyl)pyrimidine (R03471, EC 2.7.1.49). Catalysed by hydroxymethylpyrimidine/phosphomethylpyrimidine kinase: thiD.
3. 4-Amino-2-methyl-5-(phosphooxymethyl)pyrimidine <=> 4-Amino-5-hydroxymethyl-2-methylpyrimidine diphosphate. Reaction R04509 (thiD), as in step 7 of reaction sequence 62.
4. 4-Amino-5-hydroxymethyl-2-methylpyrimidine diphosphate + 4-Methyl-5-(2-phosphooxyethyl)thiazole <=> Thiamin monophosphate. 4-Amino-5-hydroxymethyl-2-methylpyrimidine diphosphate + 4-Methyl-5-(2-phosphooxyethyl)thiazole <=> Diphosphate + Thiamin monophosphate (R03223, EC 2.5.1.3). Catalysed by thiamine-phosphate pyrophosphorylase: thiE.

Reaction sequence 71 (genes listed for only part of it):
1. 3-Phospho-D-glycerate <=> 3-Phosphonooxypyruvate. 3-Phospho-D-glycerate + NAD+ <=> 3-Phosphonooxypyruvate + NADH + H+ (R01513, EC 1.1.1.95). Catalysed by D-3-phosphoglycerate dehydrogenase / 2-oxoglutarate reductase: serA (KR767_01235).
2. 3-Phosphonooxypyruvate <=> O-Phospho-L-serine. O-Phospho-L-serine + 2-Oxoglutarate <=> 3-Phosphonooxypyruvate + L-Glutamate (R04173, EC 2.6.1.52). Catalysed by phosphoserine aminotransferase: serC.
3. O-Phospho-L-serine <=> L-Serine. Reaction R00582. No gene is listed for this step.

Reaction sequence 72 (genes listed for only part of it):
1. Dimethylallyl diphosphate + Isopentenyl diphosphate <=> Geranyl diphosphate. Dimethylallyl diphosphate + Isopentenyl diphosphate <=> Diphosphate + Geranyl diphosphate (R01658, EC 2.5.1.1). Catalysed by farnesyl diphosphate synthase: KR767_01890.
2. Geranyl diphosphate + Isopentenyl diphosphate <=> trans,trans-Farnesyl diphosphate. Geranyl diphosphate + Isopentenyl diphosphate <=> Diphosphate + trans,trans-Farnesyl diphosphate (R02003, EC 2.5.1.10). Catalysed by farnesyl diphosphate synthase: KR767_01890.
3. trans,trans-Farnesyl diphosphate + Isopentenyl diphosphate <=> Geranylgeranyl diphosphate. Reaction R02061. No gene is listed for this step.

Reaction sequence 73 (genes listed for only part of it):
1. D-Galactose <=> alpha-D-Galactose (R10619, EC 5.1.3.3). Catalysed by aldose 1-epimerase: KR767_00600, KR767_10275, KR767_17770.
2. alpha-D-Galactose <=> alpha-D-Galactose 1-phosphate. Reaction R01092. No gene is listed for this step.
3. alpha-D-Galactose 1-phosphate + UDP-glucose <=> UDP-alpha-D-galactose + D-Glucose 1-phosphate. Reaction R00955. No gene is listed for this step.
4. UDP-alpha-D-galactose <=> UDP-glucose. UDP-glucose <=> UDP-alpha-D-galactose (R00291, EC 5.1.3.2). Catalysed by UDP-glucose 4-epimerase: galE (KR767_18160).

Reaction sequence 74 (genes listed for only part of it):
1. GMP <=> Guanosine. GMP + H2O <=> Guanosine + Orthophosphate (R01227, EC 3.1.3.5). Catalysed by 5'-nucleotidase: KR767_13435; 5'/3'-nucleotidase: surE.
2. Guanosine <=> Guanine. Guanosine + Orthophosphate <=> Guanine + alpha-D-Ribose 1-phosphate (R02147, EC 2.4.2.1). Catalysed by purine-nucleoside/S-methyl-5'-thioadenosine phosphorylase / adenosine deaminase: pgeF.
3. Guanine <=> Xanthine. Reaction R01676. No gene is listed for this step.
4. Xanthine <=> Urate. Reaction R02103 or R02107. No gene is listed for this step.

Reaction sequence 75 (genes listed for only part of it):
1. UDP-N-acetyl-alpha-D-glucosamine <=> UDP-N-acetyl-2-amino-2-deoxy-D-glucuronate. UDP-N-acetyl-alpha-D-glucosamine + 2 NAD+ + H2O <=> UDP-N-acetyl-2-amino-2-deoxy-D-glucuronate + 2 NADH + 2 H+ (R00421, EC 1.1.1.136). Catalysed by UDP-N-acetyl-D-glucosamine/UDP-N-acetyl-D-galactosamine dehydrogenase: KR767_11625, tviB (KR767_15960).
2. UDP-N-acetyl-2-amino-2-deoxy-D-glucuronate <=> UDP-N-acetyl-D-galactosaminuronic acid. Reaction R08706. No gene is listed for this step.
3. From the substrate of step 1: UDP-N-acetyl-alpha-D-glucosamine <=> UDP-N-acetyl-D-galactosamine. Reaction R00418. No gene is listed for this step.
4. UDP-N-acetyl-D-galactosamine <=> UDP-N-acetyl-D-galactosaminuronic acid. UDP-N-acetyl-D-galactosamine + 2 NAD+ + H2O <=> UDP-N-acetyl-D-galactosaminuronic acid + 2 NADH + 2 H+ (R06894, EC 1.1.1.-). Catalysed by UDP-N-acetyl-D-glucosamine/UDP-N-acetyl-D-galactosamine dehydrogenase: KR767_11625, tviB.

Further reactions:
* 3-Oxopropanoate <=> 3-Hydroxypropanoate. 3-Hydroxypropanoate + NADP+ <=> 3-Oxopropanoate + NADPH + H+ (R09289, EC 1.1.1.-). Catalysed by 3-hydroxypropanoate dehydrogenase: KR767_04390.
* 3-Hydroxypropionyl-CoA <=> Propenoyl-CoA. 3-Hydroxypropionyl-CoA <=> Propenoyl-CoA + H2O (R03045, EC 4.2.1.17). Catalysed by 3-hydroxyacyl-CoA dehydrogenase / enoyl-CoA hydratase / 3-hydroxybutyryl-CoA epimerase: KR767_19875.
* Propenoyl-CoA <=> Propanoyl-CoA. Propanoyl-CoA + NADP+ <=> Propenoyl-CoA + NADPH + H+ (R00919, EC 1.3.1.-). Catalysed by acrylyl-CoA reductase (NADPH): KR767_20835.
* 2-Hydroxymuconate semialdehyde <=> 2-Hydroxymuconate. 2-Hydroxymuconate semialdehyde + NAD+ + H2O <=> 2-Hydroxymuconate + NADH + H+ (R02762, EC 1.2.1.85). Catalysed by aminomuconate-semialdehyde/2-hydroxymuconate-6-semialdehyde dehydrogenase: KR767_20485.
* 2-Hydroxy-5-methyl-cis,cis-muconic semialdehyde <=> 2-Hydroxy-5-methyl-cis,cis-muconate. 2-Hydroxy-5-methyl-cis,cis-muconic semialdehyde + NAD+ + H2O <=> 2-Hydroxy-5-methyl-cis,cis-muconate + NADH + H+ (R05353, EC 1.2.1.85). Catalysed by aminomuconate-semialdehyde/2-hydroxymuconate-6-semialdehyde dehydrogenase: KR767_20485.
* 3-Oxo-OPC8-CoA <=> OPC6-CoA. OPC6-CoA + Acetyl-CoA <=> CoA + 3-Oxo-OPC8-CoA (R07891, EC 2.3.1.16). Catalysed by acetyl-CoA acyltransferase: KR767_17910.
* 3-Oxo-OPC6-CoA <=> OPC4-CoA. OPC4-CoA + Acetyl-CoA <=> CoA + 3-Oxo-OPC6-CoA (R07895, EC 2.3.1.16). Catalysed by acetyl-CoA acyltransferase: KR767_17910.
* 3-Oxo-OPC4-CoA <=> (+)-7-Isojasmonic acid CoA. (+)-7-Isojasmonic acid CoA + Acetyl-CoA <=> CoA + 3-Oxo-OPC4-CoA (R07899, EC 2.3.1.16). Catalysed by acetyl-CoA acyltransferase: KR767_17910.
* Acetoacetyl-CoA <=> (R)-3-Hydroxybutanoyl-CoA. (R)-3-Hydroxybutanoyl-CoA + NADP+ <=> Acetoacetyl-CoA + NADPH + H+ (R01977, EC 1.1.1.36). Catalysed by acetoacetyl-CoA reductase: phbB (KR767_01070).
* 2-Oxoglutarate <=> L-Glutamate. L-Glutamate + NADP+ + H2O <=> 2-Oxoglutarate + Ammonia + NADPH + H+ (R00248, EC 1.4.1.13). Catalysed by glutamate synthase (NADPH) large chain: gltB (KR767_04835); glutamate synthase (NADPH) small chain: KR767_04830.
* D-Erythrose 4-phosphate + Glycerone phosphate <=> Sedoheptulose 1,7-bisphosphate. Sedoheptulose 1,7-bisphosphate <=> Glycerone phosphate + D-Erythrose 4-phosphate (R01829, EC 4.1.2.13). Catalysed by fructose-bisphosphate aldolase, class I: KR767_03030; fructose-bisphosphate aldolase, class I: KR767_13755.
* Geranylgeranyl diphosphate <=> Prephytoene diphosphate. 2 Geranylgeranyl diphosphate <=> Diphosphate + Prephytoene diphosphate (R02065, EC 2.5.1.32). Catalysed by 15-cis-phytoene synthase: KR767_14395.
* Prephytoene diphosphate <=> 15-cis-Phytoene. Prephytoene diphosphate <=> Diphosphate + 15-cis-Phytoene (R04218, EC 2.5.1.32). Catalysed by 15-cis-phytoene synthase: KR767_14395.
* 5-Aminopentanoate <=> 5-Oxopentanoate. 5-Aminopentanoate + 2-Oxoglutarate <=> 5-Oxopentanoate + L-Glutamate (R02274, EC 2.6.1.48). Catalysed by 4-aminobutyrate aminotransferase / (S)-3-amino-2-methylpropionate transaminase / 5-aminovalerate transaminase: KR767_11720.
* Glutaryl-CoA <=> Crotonoyl-CoA. Glutaryl-CoA + Electron-transferring flavoprotein <=> Crotonoyl-CoA + Reduced electron-transferring flavoprotein + CO2 (R02488, EC 1.3.8.6). Catalysed by glutaryl-CoA dehydrogenase: KR767_13450.
* Chorismate <=> Isochorismate (R01717, EC 5.4.4.2). Catalysed by salicylate biosynthesis isochorismate synthase: KR767_17595.
* 1,4-Dihydroxy-2-naphthoyl-CoA <=> 1,4-Dihydroxy-2-naphthoate. 1,4-Dihydroxy-2-naphthoyl-CoA + H2O <=> 1,4-Dihydroxy-2-naphthoate + CoA (R07262, EC 3.1.2.28). Catalysed by 1,4-dihydroxy-2-naphthoyl-CoA hydrolase: KR767_09600.
* L-2-Aminoadipate 6-semialdehyde <=> L-2-Aminoadipate (R13037). Catalysed by L-aminoadipate-semialdehyde dehydrogenase: KR767_20750.
* Hydroxypyruvate <=> D-Glycerate. D-Glycerate + NAD+ <=> Hydroxypyruvate + NADH + H+ (R01388, EC 1.1.1.81). Catalysed by glyoxylate/hydroxypyruvate/2-ketogluconate reductase: KR767_15115.
* 2-Phosphoglycolate <=> Glycolate. 2-Phosphoglycolate + H2O <=> Glycolate + Orthophosphate (R01334, EC 3.1.3.18). Catalysed by phosphoglycolate phosphatase: KR767_02995, gph (KR767_16210).
* Hydroxypyruvate <=> D-Glycerate. D-Glycerate + NADP+ <=> Hydroxypyruvate + NADPH + H+ (R01392, EC 1.1.1.79, 1.1.1.81). Catalysed by glyoxylate/hydroxypyruvate/2-ketogluconate reductase: KR767_15115.
* D-Glycerate <=> 3-Phospho-D-glycerate. ATP + D-Glycerate <=> ADP + 3-Phospho-D-glycerate (R01514, EC 2.7.1.31). Catalysed by D-glycerate 3-kinase: KR767_01655.
* Demethylmenaquinol <=> Menaquinol. Demethylmenaquinol + S-Adenosyl-L-methionine <=> Menaquinol + S-Adenosyl-L-homocysteine (R09736, EC 2.1.1.163). Catalysed by demethylmenaquinone methyltransferase / 2-methoxy-6-polyprenyl-1,4-benzoquinol methylase: ubiE.
* D-Xylulose <=> D-Xylulose 5-phosphate. ATP + D-Xylulose <=> ADP + D-Xylulose 5-phosphate (R01639, EC 2.7.1.17). Catalysed by xylulokinase: xylB (KR767_10290).
* Cob(II)yrinate a,c diamide <=> Adenosyl cobyrinate a,c diamide. 2 ATP + 2 Cob(II)yrinate a,c diamide + [Reduced NADPH---hemoprotein reductase] <=> 2 Triphosphate + 2 Adenosyl cobyrinate a,c diamide + [Oxidized NADPH---hemoprotein reductase] (R12184, EC 2.5.1.17). Catalysed by cob(I)alamin adenosyltransferase: KR767_10615.
* trans-Cinnamate <=> cis-3-(3-Carboxyethenyl)-3,5-cyclohexadiene-1,2-diol. trans-Cinnamate + Oxygen + NADH + H+ <=> cis-3-(3-Carboxyethenyl)-3,5-cyclohexadiene-1,2-diol + NAD+ (R06783, EC 1.14.12.19). Catalysed by 3-phenylpropionate/trans-cinnamate dioxygenase ferredoxin component: KR767_11700.
* 5-Carboxy-2-pentenoyl-CoA <=> (3S)-3-Hydroxyadipyl-CoA. 5-Carboxy-2-pentenoyl-CoA + H2O <=> (3S)-3-Hydroxyadipyl-CoA (R06942, EC 4.2.1.17). Catalysed by 3-hydroxyacyl-CoA dehydrogenase / enoyl-CoA hydratase / 3-hydroxybutyryl-CoA epimerase: KR767_19875.
* (3S)-3-Hydroxyadipyl-CoA <=> 3-Oxoadipyl-CoA. (3S)-3-Hydroxyadipyl-CoA + NAD+ <=> 3-Oxoadipyl-CoA + NADH + H+ (R06941, EC 1.1.1.35). Catalysed by 3-hydroxyacyl-CoA dehydrogenase / enoyl-CoA hydratase / 3-hydroxybutyryl-CoA epimerase: KR767_19875.
* 3-Oxoadipyl-CoA <=> Succinyl-CoA. Succinyl-CoA + Acetyl-CoA <=> CoA + 3-Oxoadipyl-CoA (R00829, EC 2.3.1.16). Catalysed by acetyl-CoA acyltransferase: KR767_17910.
* Coproporphyrin III <=> Fe-coproporphyrin III. Fe-coproporphyrin III + 2 H+ <=> Coproporphyrin III + Fe2+ (R11329, EC 4.99.1.9). Catalysed by protoporphyrin/coproporphyrin ferrochelatase: hemH.
* Oxaloacetate <=> L-Aspartate. L-Aspartate + 2-Oxoglutarate <=> Oxaloacetate + L-Glutamate (R00355, EC 2.6.1.1). Catalysed by aspartate aminotransferase: KR767_14815.
* Pyruvate <=> L-Alanine. L-Alanine + 2-Oxoglutarate <=> Pyruvate + L-Glutamate (R00258, EC 2.6.1.2). Catalysed by alanine-synthesizing transaminase: KR767_05030.
* Anthraniloyl-CoA <=> 2-Methylquinolin-4-ol. Anthraniloyl-CoA + 2 Malonyl-CoA <=> 2-Methylquinolin-4-ol + 3 CO2 + 3 CoA (R12049, EC 2.3.1.-). Catalysed by acyl carrier protein: KR767_08195, acpP (KR767_21105).
* Indoleglycerol phosphate <=> Indole. Indoleglycerol phosphate <=> Indole + D-Glyceraldehyde 3-phosphate (R02340, EC 4.2.1.20). Catalysed by tryptophan synthase alpha chain: trpA; tryptophan synthase beta chain: trpB.
* Acetate <=> Acetyl phosphate. ATP + Acetate <=> ADP + Acetyl phosphate (R00315, EC 2.7.2.1). Catalysed by acetate kinase: KR767_15285.
* Acetate <=> Acetyl-CoA. ATP + Acetate + CoA <=> AMP + Diphosphate + Acetyl-CoA (R00235, EC 6.2.1.1). Catalysed by acetyl-CoA synthetase: acs (KR767_06725).
* 5,10-Methylenetetrahydrofolate <=> 5-Methyltetrahydrofolate. 5-Methyltetrahydrofolate + NAD+ <=> 5,10-Methylenetetrahydrofolate + NADH + H+ (R07168, EC 1.5.1.54). Catalysed by methylenetetrahydrofolate reductase (NADH): KR767_00545, metF (KR767_10250).
* Thiamin monophosphate <=> Thiamine. Thiamin monophosphate + H2O <=> Thiamine + Orthophosphate (R02135, EC 3.1.3.100). Catalysed by ribosome biogenesis GTPase / thiamine phosphate phosphatase: rsgA (KR767_05025), rsgA (KR767_20180).
* 2-trans,6-trans-Farnesal <=> Farnesoic acid. 2-trans,6-trans-Farnesal + NAD+ + H2O <=> Farnesoic acid + NADH + H+ (R08146, EC 1.2.1.3). Catalysed by aldehyde dehydrogenase (NAD+): KR767_20620.
* L-Threonine <=> 2-Oxobutanoate. L-Threonine <=> 2-Oxobutanoate + Ammonia (R00996, EC 4.3.1.19). Catalysed by threonine dehydratase: KR767_15805, ilvA (KR767_16395).
* (Gal)1 (GlcNAc)2 (S)1 <=> (Gal)1 (GlcNAc)1 (S)1. G13074 + H2O <=> G01391 + N-Acetyl-D-glucosamine (R07809, EC 3.2.1.52). Catalysed by hexosaminidase: KR767_07440.
* (Gal)1 (GlcNAc)2 (S)2 <=> (Gal)1 (GlcNAc)1 (S)1. G13073 + H2O <=> G01391 + N-Acetyl-D-glucosamine 6-sulfate (R07810, EC 3.2.1.52). Catalysed by hexosaminidase: KR767_07440.
* 7,8-Dihydroneopterin 3'-triphosphate <=> 6-Pyruvoyltetrahydropterin. 7,8-Dihydroneopterin 3'-triphosphate <=> 6-Pyruvoyltetrahydropterin + Triphosphate (R04286, EC 4.2.3.12). Catalysed by 6-pyruvoyltetrahydropterin/6-carboxytetrahydropterin synthase: queD.
* (2R)-3-Sulfolactate <=> 3-Sulfopyruvate. (2R)-3-Sulfolactate + NAD+ <=> 3-Sulfopyruvate + NADH + H+ (R07136, EC 1.1.1.37). Catalysed by malate dehydrogenase: KR767_14820.
* N-Acetylornithine <=> L-Ornithine. N-Acetylornithine + H2O <=> Acetate + L-Ornithine (R00669, EC 3.5.1.16). Catalysed by acetylornithine deacetylase: KR767_14455.
* L-Arginine <=> L-Ornithine + Urea. L-Arginine + H2O <=> L-Ornithine + Urea (R00551, EC 3.5.3.1). Catalysed by arginase: rocF (KR767_03120).
* 3-Oxopropanoate <=> Acetyl-CoA. 3-Oxopropanoate + CoA + NAD+ <=> Acetyl-CoA + CO2 + NADH + H+ (R00705, EC 1.2.1.18, 1.2.1.27). Catalysed by malonate-semialdehyde dehydrogenase (acetylating) / methylmalonate-semialdehyde dehydrogenase: KR767_03465, KR767_16230.
* 3-Oxopropanoate <=> Acetyl-CoA. 3-Oxopropanoate + CoA + NADP+ <=> Acetyl-CoA + CO2 + NADPH + H+ (R00706, EC 1.2.1.18). Catalysed by malonate-semialdehyde dehydrogenase (acetylating) / methylmalonate-semialdehyde dehydrogenase: KR767_03465, KR767_16230.
* Acetoacetate <=> (R)-3-Hydroxybutanoate. (R)-3-Hydroxybutanoate + NAD+ <=> Acetoacetate + NADH + H+ (R01361, EC 1.1.1.30). Catalysed by 3-hydroxybutyrate dehydrogenase: KR767_06190.
* GTP <=> (8S)-3',8-Cyclo-7,8-dihydroguanosine 5'-triphosphate. GTP + S-Adenosyl-L-methionine + Reduced acceptor <=> (8S)-3',8-Cyclo-7,8-dihydroguanosine 5'-triphosphate + 5'-Deoxyadenosine + L-Methionine + Acceptor (R09394, EC 4.1.99.22). Catalysed by GTP 3',8-cyclase: moaA (KR767_12265).
* Precursor Z <=> Molybdopterin. Precursor Z + 2 Thiocarboxy-[sulfur-carrier protein] <=> Molybdopterin + 2 Sulfur-carrier protein (R09395, EC 2.8.1.12). Catalysed by molybdopterin synthase catalytic subunit: KR767_12275.
* Adenylated molybdopterin <=> Molybdoenzyme molybdenum cofactor. Adenylated molybdopterin + Molybdate <=> Molybdoenzyme molybdenum cofactor + AMP + H2O (R09735, EC 2.10.1.1). Catalysed by molybdopterin molybdotransferase: KR767_12285.
* L-Serine <=> Pyruvate. L-Serine <=> Pyruvate + Ammonia (R00220, EC 4.3.1.17, 4.3.1.19). Catalysed by L-serine dehydratase: KR767_12105; threonine dehydratase: KR767_15805, ilvA.
* 3-Aminopropanal <=> beta-Alanine. 3-Aminopropanal + NAD+ + H2O <=> beta-Alanine + NADH + H+ (R00904, EC 1.2.1.3). Catalysed by aldehyde dehydrogenase (NAD+): KR767_20620.
* 8-Amino-7-(carboxyamino)nonanoate <=> Dethiobiotin. 8-Amino-7-(carboxyamino)nonanoate + ATP <=> Dethiobiotin + ADP + Orthophosphate (R12934, EC 6.3.3.3). Catalysed by dethiobiotin synthetase: bioD.
* CDP-4-dehydro-6-deoxy-D-glucose <=> CDP-4-dehydro-3,6-dideoxy-D-glucose. CDP-4-dehydro-3,6-dideoxy-D-glucose + NAD+ + H2O <=> CDP-4-dehydro-6-deoxy-D-glucose + NADH + H+ (R03391, EC 1.17.1.1). Catalysed by CDP-4-dehydro-6-deoxyglucose reductase, E3: KR767_09605.
* CDP-4-dehydro-6-deoxy-D-glucose <=> CDP-4-dehydro-3,6-dideoxy-D-glucose. CDP-4-dehydro-3,6-dideoxy-D-glucose + NADP+ + H2O <=> CDP-4-dehydro-6-deoxy-D-glucose + NADPH + H+ (R03392, EC 1.17.1.1). Catalysed by CDP-4-dehydro-6-deoxyglucose reductase, E3: KR767_09605.
* L-Histidine <=> Hercynine. L-Histidine + 3 S-Adenosyl-L-methionine + H+ <=> Hercynine + 3 S-Adenosyl-L-homocysteine (R01169, EC 2.1.1.44). Catalysed by L-histidine Nalpha-methyltransferase: egtD (KR767_00370).
* S-Adenosyl-L-homocysteine <=> L-Homocysteine. S-Adenosyl-L-homocysteine + H2O <=> Adenosine + L-Homocysteine (R00192, EC 3.13.2.1). Catalysed by adenosylhomocysteinase: ahcY (KR767_10260).
* 1D-myo-Inositol 3-phosphate <=> myo-Inositol. 1D-myo-Inositol 3-phosphate + H2O <=> myo-Inositol + Orthophosphate (R01187, EC 3.1.3.25). Catalysed by myo-inositol-1(or 4)-monophosphatase: KR767_02565, KR767_15405.
* L-Arginine <=> Agmatine. L-Arginine <=> Agmatine + CO2 (R00566, EC 4.1.1.19). Catalysed by arginine decarboxylase: KR767_06470; arginine decarboxylase: speA (KR767_05885).
* N4-Acetylaminobutanal <=> 4-Acetamidobutanoate. N4-Acetylaminobutanal + NAD+ + H2O <=> 4-Acetamidobutanoate + NADH + H+ (R05050, EC 1.2.1.3). Catalysed by aldehyde dehydrogenase (NAD+): KR767_20620.
* gamma-L-Glutamylputrescine <=> gamma-Glutamyl-gamma-aminobutyraldehyde. gamma-L-Glutamylputrescine + H2O + Oxygen <=> gamma-Glutamyl-gamma-aminobutyraldehyde + Ammonia + Hydrogen peroxide (R07415, EC 1.4.3.-). Catalysed by gamma-glutamylputrescine oxidase: KR767_17920.
* (S)-Malate <=> Pyruvate + CO2. (S)-Malate + NADP+ <=> Pyruvate + CO2 + NADPH + H+ (R00216, EC 1.1.1.40). Catalysed by malate dehydrogenase (oxaloacetate-decarboxylating)(NADP+): KR767_09170.
* Sulfate <=> Adenylyl sulfate. ATP + Sulfate <=> Diphosphate + Adenylyl sulfate (R00529, EC 2.7.7.4). Catalysed by sulfate adenylyltransferase: KR767_07900.
* Sulfite <=> Hydrogen sulfide. Hydrogen sulfide + 3 NADP+ + 3 H2O <=> Sulfite + 3 NADPH + 3 H+ (R00858, EC 1.8.1.2). Catalysed by sulfite reductase (NADPH) flavoprotein alpha-component: KR767_12240.
* sn-Glycerol 3-phosphate <=> 1-Acyl-sn-glycerol 3-phosphate. sn-Glycerol 3-phosphate + Acyl-CoA <=> 1-Acyl-sn-glycerol 3-phosphate + CoA (R00851, EC 2.3.1.15). Catalysed by glycerol-3-phosphate O-acyltransferase: plsB (KR767_08480).
* 2,5-Dioxopentanoate <=> 2-Oxoglutarate. 2,5-Dioxopentanoate + NADP+ + H2O <=> 2-Oxoglutarate + NADPH + H+ (R00264, EC 1.2.1.3). Catalysed by aldehyde dehydrogenase (NAD+): KR767_20620.
* (S)-1-Pyrroline-5-carboxylate <=> L-Proline. L-Proline + NAD+ <=> (S)-1-Pyrroline-5-carboxylate + NADH + H+ (R01248, EC 1.5.1.2). Catalysed by pyrroline-5-carboxylate reductase: KR767_12875.
* 3-(Methylthio)propanoyl-CoA <=> 3-(Methylthio)acryloyl-CoA. 3-(Methylthio)propanoyl-CoA + Acceptor <=> 3-(Methylthio)acryloyl-CoA + Reduced acceptor (R11130, EC 1.3.99.41). Catalysed by 3-(methylsulfanyl)propanoyl-CoA dehydrogenase: KR767_11275.
* 4-Aminobutanoate <=> Succinate semialdehyde. 4-Aminobutanoate + 2-Oxoglutarate <=> Succinate semialdehyde + L-Glutamate (R01648, EC 2.6.1.19). Catalysed by 4-aminobutyrate aminotransferase / (S)-3-amino-2-methylpropionate transaminase / 5-aminovalerate transaminase: KR767_11720.
* Prephenate <=> L-Arogenate. Oxaloacetate + L-Arogenate <=> L-Aspartate + Prephenate (R01731, EC 2.6.1.57). Catalysed by aromatic-amino-acid transaminase: KR767_08420.
* L-Arogenate <=> L-Phenylalanine. L-Arogenate <=> L-Phenylalanine + H2O + CO2 (R00691, EC 4.2.1.51). Catalysed by chorismate mutase / prephenate dehydratase: pheA.
* O-Acetyl-L-serine + Hydrogen sulfide <=> L-Cysteine. O-Acetyl-L-serine + Hydrogen sulfide <=> L-Cysteine + Acetate (R00897, EC 2.5.1.47). Catalysed by cysteine synthase: cysK (KR767_04750), KR767_12075.
* Starch <=> D-Glucose 1-phosphate. Starch + Orthophosphate <=> Amylose + D-Glucose 1-phosphate (R02111, EC 2.4.1.1). Catalysed by 4-alpha-glucanotransferase: malQ (KR767_14930).
* D-Glucose 1-phosphate <=> D-Glucose 6-phosphate (R08639, EC 5.4.2.2). Catalysed by phosphoglucomutase: pgm; phosphomannomutase / phosphoglucomutase: KR767_02890, KR767_05845.
* Hexadecanoic acid <=> Palmitoyl-CoA. ATP + Hexadecanoic acid + CoA <=> AMP + Palmitoyl-CoA + Diphosphate (R01280, EC 6.2.1.3). Catalysed by long-chain-fatty-acid---CoA ligase: KR767_00750.
* Ubiquinone + NADH + H+ => Ubiquinol + NAD+. Ubiquinone + NADH + H+ + 4 H+ <=> Ubiquinol + NAD+ + 4 H+ (R11945, EC 7.1.1.2). Catalysed by NADH-quinone oxidoreductase subunit A: KR767_21065; NADH-quinone oxidoreductase subunit B: KR767_21060; NADH-quinone oxidoreductase subunit C: KR767_21055; NADH-quinone oxidoreductase subunit D: KR767_21050; NADH-quinone oxidoreductase subunit E: nuoE (KR767_21045); NADH-quinone oxidoreductase subunit F: nuoF (KR767_21040); NADH-quinone oxidoreductase subunit G: nuoG (KR767_21035); NADH-quinone oxidoreductase subunit H: nuoH (KR767_21030); NADH-quinone oxidoreductase subunit I: nuoI (KR767_21025); NADH-quinone oxidoreductase subunit J: KR767_21020; NADH-quinone oxidoreductase subunit K: nuoK (KR767_21015); NADH-quinone oxidoreductase subunit L: nuoL (KR767_21010); NADH-quinone oxidoreductase subunit M: KR767_21005; NADH-quinone oxidoreductase subunit N: nuoN (KR767_21000).
* D-Ribose 5-phosphate <=> 5-Phospho-alpha-D-ribose 1-diphosphate. ATP + D-Ribose 5-phosphate <=> AMP + 5-Phospho-alpha-D-ribose 1-diphosphate (R01049, EC 2.7.6.1). Catalysed by ribose-phosphate pyrophosphokinase: KR767_02290.
* 2-Oxoadipate <=> Glutaryl-CoA. 2-Oxoadipate + CoA + NAD+ <=> Glutaryl-CoA + CO2 + NADH + H+ (R01933, EC 1.2.1.-). Catalysed by dihydrolipoyl dehydrogenase: lpdA; 2-oxoglutarate dehydrogenase E2 component (dihydrolipoamide succinyltransferase): odhB.
* Malonyl-[acyl-carrier protein] + Hexadecanoyl-[acp] <=> 3-Oxostearoyl-[acp]. Hexadecanoyl-[acp] + Malonyl-[acyl-carrier protein] <=> 3-Oxostearoyl-[acp] + Acyl-carrier protein + CO2 (R07762, EC 2.3.1.179, 2.3.1.41). Catalysed by 3-oxoacyl-[acyl-carrier-protein] synthase I: KR767_08235; 3-oxoacyl-[acyl-carrier-protein] synthase II: KR767_16705, fabF.
* 3-Oxostearoyl-[acp] <=> (3R)-3-Hydroxyoctadecanoyl-[acyl-carrier protein]. 3-Oxostearoyl-[acp] + NADPH + H+ <=> (3R)-3-Hydroxyoctadecanoyl-[acyl-carrier protein] + NADP+ (R07763, EC 1.1.1.100). Catalysed by 3-oxoacyl-[acyl-carrier protein] reductase: KR767_08375, KR767_16150, KR767_20480, fabG.
* (3R)-3-Hydroxyoctadecanoyl-[acyl-carrier protein] <=> (2E)-Octadecenoyl-[acp]. (3R)-3-Hydroxyoctadecanoyl-[acyl-carrier protein] <=> (2E)-Octadecenoyl-[acp] + H2O (R07764, EC 2.3.1.-, 4.2.1.-). Catalysed by 3-hydroxyacyl-[acyl-carrier-protein] dehydratase: fabZ.
* Retinol <=> Retinal. Retinol + NAD+ <=> Retinal + NADH + H+ (R02124, EC 1.1.1.1). Catalysed by S-(hydroxymethyl)glutathione dehydrogenase / alcohol dehydrogenase: KR767_20080.
* Acyl-carrier protein <=> Pantetheine 4'-phosphate. Acyl-carrier protein + H2O <=> Pantetheine 4'-phosphate + Apo-[acyl-carrier protein] (R01623, EC 3.1.4.14). Catalysed by acyl carrier protein phosphodiesterase: KR767_05135.
* Pantetheine 4'-phosphate <=> Dephospho-CoA. Dephospho-CoA + H2O <=> Pantetheine 4'-phosphate + AMP (R03036, EC 3.6.1.9). Catalysed by nucleoside triphosphate diphosphatase: mazG (KR767_11465).
* Malonyl-CoA <=> 3-Hydroxyhexadeca-4,6,8,10,12,14-hexaenoyl-[acp]. 8 Malonyl-CoA + 7 NADPH + 7 H+ + Acyl-carrier protein <=> 3-Hydroxyhexadeca-4,6,8,10,12,14-hexaenoyl-[acp] + 8 CoA + 8 CO2 + 6 H2O + 7 NADP+ (R11435). Catalysed by enediyne polyketide synthase: KR767_19070.
* Acetoacetyl-CoA <=> Acetoacetate. Succinyl-CoA + Acetoacetate <=> Succinate + Acetoacetyl-CoA (R00410, EC 2.8.3.5). Catalysed by 3-oxoacid CoA-transferase subunit A: KR767_18495; 3-oxoacid CoA-transferase subunit B: KR767_18500.
* (S)-3-Hydroxybutanoyl-CoA <=> (R)-3-Hydroxybutanoyl-CoA (R03276, EC 5.1.2.3). Catalysed by 3-hydroxyacyl-CoA dehydrogenase / enoyl-CoA hydratase / 3-hydroxybutyryl-CoA epimerase: KR767_19875.
* (R)-3-Hydroxybutanoyl-CoA <=> Poly-beta-hydroxybutyrate. n (R)-3-Hydroxybutanoyl-CoA <=> Poly-beta-hydroxybutyrate + n CoA (R04254, EC 2.3.1.304). Catalysed by poly[(R)-3-hydroxyalkanoate] polymerase subunit PhaC: KR767_20880.
* Poly-beta-hydroxybutyrate <=> (R)-3-((R)-3-Hydroxybutanoyloxy)butanoate. Poly-beta-hydroxybutyrate + H2O <=> Poly[(R)-3-hydroxybutanoate]x + (R)-3-((R)-3-Hydroxybutanoyloxy)butanoate (R05118, EC 3.1.1.75). Catalysed by poly(3-hydroxybutyrate) depolymerase: phaZ (KR767_11510).
* Crotonoyl-CoA <=> Butanoyl-CoA. Butanoyl-CoA + NAD+ <=> Crotonoyl-CoA + NADH + H+ (R01171, EC 1.3.1.44). Catalysed by enoyl-[acyl-carrier protein] reductase / trans-2-enoyl-CoA reductase (NAD+): KR767_00110.
* 3-Oxopropanoate <=> beta-Alanine. beta-Alanine + 2-Oxoglutarate <=> 3-Oxopropanoate + L-Glutamate (R00908, EC 2.6.1.19). Catalysed by 4-aminobutyrate aminotransferase / (S)-3-amino-2-methylpropionate transaminase / 5-aminovalerate transaminase: KR767_11720.
* Propanoyl-CoA <=> 2-Methylacetoacetyl-CoA. Propanoyl-CoA + Acetyl-CoA <=> CoA + 2-Methylacetoacetyl-CoA (R00927, EC 2.3.1.16). Catalysed by acetyl-CoA acyltransferase: KR767_17910.

The pathway described above: Metabolic pathways - Luteibacter anthropi
KEGG pathway lanh01100
